One subsystem of AGORA2 Bacillus cereus AH1272, a genome-scale metabolic model of Bacillus cereus AH1272, version 2.01: 20 reactions and 15 genes.

reaction | equation | compartment | EC | gene rule | PMID
8-amino-7-oxononanoate synthase | L-alanine + H+ + Pimeloyl-CoA <-> 8-Amino-7-oxononanoate + CO2 + CoA | cytosol | 2.3.1.47 | - | -
adenosylmethionine-8-amino-7-oxononanoate transaminase | 8-Amino-7-oxononanoate + S-Adenosyl-L-methionine <-> S-Adenosyl-4-methylthio-2-oxobutanoate + 7,8-Diaminononanoate | cytosol | 2.6.1.62 | 526993.3.1296.peg or 526993.3.2018.peg or 526993.3.5492.peg | -
dethiobiotin synthase | ATP + CO2 + 7,8-Diaminononanoate -> ADP + Dethiobiotin + 3 H+ + phosphate | cytosol | 6.3.3.3 | 526993.3.2019.peg | -
Biotin synthase | S-Adenosyl-L-methionine + Dethiobiotin + Sulfur -> Biotin + 5-Deoxyadenosine + H+ + L-methionine | cytosol | 2.8.1.6 | 526993.3.3849.peg | -
Biotin-amide amidohydrolase | Biotin amide + H2O <-> Biotin + Ammonium | cytosol | - | BCERE0029_RS02025 or WP_000436705.1 or WP_001071199.1 or BCERE0029_RS10890 | -
Biotin-[Acetyl Coenzyme A-Carboxylase] Ligase | ATP + Biotin + H+ -> Biotinyl-5-AMP + Diphosphate | cytosol | 6.2.1.11, 6.3.4.10, 6.3.4.11, 6.3.4.15, 6.3.4.9 | WP_000486728.1 | -
biotin-[acetyl-CoA-carboxylase] ligase, irreversible | Biotinyl-5-AMP + Diphosphate -> ATP + Biotin + H+ | cytosol | 6.2.1.11, 6.3.4.9, 6.3.4.10, 6.3.4.11, 6.3.4.15 | WP_000486728.1 | -
Holocarboxylase Synthestase (Biotin Protein Ligase) | Apocarboxylase (Lys residue) + Biotinyl-5-AMP -> AMP + Holocarboxylase (biotin covalent bound to Lys residue of apoC) + H+ | cytosol | - | WP_000486728.1 | -
biotin-carboxyl-carrier-protein:carbon-dioxide ligase (ADP-forming) | Holocarboxylase (biotin covalent bound to Lys residue of apoC) + ATP + Bicarbonate -> ADP + Carboxybiotin-carboxyl-carrier protein + H+ + phosphate | cytosol | - | (BCERE0029_RS19680 and BCERE0029_RS19675 and BCERE0029_RS07185 and unknown gene) or WP_000196777.1 | -
Biotinidase (Biotin) | Biocytin + H2O -> Biotin + L-lysine | cytosol | 3.5.1.12 | WP_001071199.1 or BCERE0029_RS10890 or WP_000436705.1 or BCERE0029_RS02025 | -
Malonyl-CoA methyltransferase BioC | S-Adenosyl-L-methionine + Malonyl-CoA -> S-Adenosyl-L-homocysteine + Malonyl-CoA methyl ester | cytosol | 2.1.1.197 | - | -
Malonyl-CoA condensation catalyzed by FabH | H+ + Malonyl-[acyl-carrier protein] + Malonyl-CoA methyl ester -> 3-ketoglutaryl-ACP methyl ester + CO2 + CoA | cytosol | - | - | -
3-ketoacyl-ACP-reductase (FabG) | 3-ketoglutaryl-ACP methyl ester + H+ + NADPH -> 3-hydroxyglutaryl-ACP methyl ester + NADP+ | cytosol | - | - | -
3-hydroxyacyl-ACP-dehydratase (FabZ) | 3-hydroxyglutaryl-ACP methyl ester -> Enoylglutaryl-ACP methyl ester + H2O | cytosol | - | - | -
Enoyl-ACP-reductase (FabI) | Enoylglutaryl-ACP methyl ester + H+ + NADPH -> Glutaryl-ACP methyl ester + NADP+ | cytosol | - | - | -
Glutaryl-ACP condensation catalyzed by FabB or FabF | Glutaryl-ACP methyl ester + H+ + Malonyl-[acyl-carrier protein] -> 3-ketopimeloyl-ACP methyl ester + acyl carrier protein + CO2 | cytosol | - | - | -
3-ketoacyl-ACP-reductase (FabG) | 3-ketopimeloyl-ACP methyl ester + H+ + NADPH -> 3-hydroxypimeloyl-ACP methyl ester + NADP+ | cytosol | - | - | -
3-hydroxyacyl-ACP-dehydratase (FabZ) | 3-hydroxypimeloyl-ACP methyl ester -> Enoylpimeloyl-ACP methyl ester + H2O | cytosol | - | - | -
Enoyl-ACP-reductase (FabI) | Enoylpimeloyl-ACP methyl ester + H+ + NADPH -> NADP+ + Pimeloyl-ACP methyl ester | cytosol | - | - | -
Cleavage of ester from pimeloyl-ACP methyl ester (BioH) | H2O + Pimeloyl-ACP methyl ester -> H+ + methanol + Pimeloyl-ACP | cytosol | 3.1.1.85 | 526993.3.2021_4.peg | -

Genes: 526993.3.1296.peg, 526993.3.2018.peg, 526993.3.5492.peg, BCERE0029_RS02025, WP_000436705.1, WP_001071199.1, BCERE0029_RS10890, WP_000486728.1, BCERE0029_RS19680, BCERE0029_RS19675, BCERE0029_RS07185, WP_000196777.1, 526993.3.3849.peg, 526993.3.2019.peg, 526993.3.2021_4.peg

Subsystem: Biotin metabolism